Pentose phosphate pathway in Ruminococcus bromii 2 (metagenomic species pangenome msp_0045)
Subsystem of Gut microbiome atlas model msp_0045, a genome-scale metabolic model of Ruminococcus bromii 2 (metagenomic species pangenome msp_0045). It holds 16 reactions.
The model file names no subsystems; reactions are grouped by the subsystem or pathway that their identifiers have in BiGG, VMH, KEGG or MetaCyc, so a group may be only a fragment of its pathway.

1. ATP:D-ribose 5-phosphotransferase, EC 2.7.1.15
   ATP + D-Ribose → ADP + ribose-5-phosphate  (cytosol)

2. ATP:D-ribose-5-phosphate pyrophosphotransferase, EC 2.7.6.1
   ATP + ribose-5-phosphate → AMP + PRPP  (cytosol)

3. D-Ribose-5-phosphate ketol-isomerase, EC 5.3.1.6
   ribose-5-phosphate ⇌ D-Ribulose5-phosphate  (cytosol)

4. D-Ribulose-5-phosphate 3-epimerase, EC 5.1.3.1
   D-Ribulose5-phosphate ⇌ D-Xylulose5-phosphate  (cytosol)

5. D-arabino-3-Hexulose 6-phosphate formaldehyde-lyase, EC 4.1.2.-
   Formaldehyde + D-Ribulose5-phosphate → D-arabino-6-Phospho-hex-3-ulose  (cytosol)

6. D-Ribose 1,5-phosphomutase, EC 5.4.2.2, 5.4.2.7
   Ribose 1-phosphate ⇌ ribose-5-phosphate  (cytosol)

7. beta-D-Glucose:NAD+ 1-oxoreductase, EC 1.1.1.47
   NAD + beta-D-Glucose ⇌ NADH + H+ + Gluconolactone  (cytosol)

8. beta-D-Glucose:NADP+ 1-oxoreductase, EC 1.1.1.47
   NADP + beta-D-Glucose ⇌ NADPH + H+ + Gluconolactone  (cytosol)

9. ATP:2-dehydro-3-deoxy-D-gluconate 6-phosphotransferase, EC 2.7.1.45
   ATP + 2-keto-3-deoxygluconate → ADP + 2-Keto-3-deoxy-6-phosphogluconate  (cytosol)

10. 2-dehydro-3-deoxy-D-gluconate-6-phosphate, EC 4.1.2.14
   2-Keto-3-deoxy-6-phosphogluconate ⇌ Pyruvate + Glyceraldehyde3-phosphate  (cytosol)

11. Sedoheptulose-7-phosphate:D-glyceraldehyde-3-phosphate, EC 2.2.1.1
   Glyceraldehyde3-phosphate + Sedoheptulose7-phosphate → ribose-5-phosphate + D-Xylulose5-phosphate  (cytosol)

12. Sedoheptulose-7-phosphate:D-glyceraldehyde-3-phosphate, EC 2.2.1.2
   Glyceraldehyde3-phosphate + Sedoheptulose7-phosphate ⇌ D-fructose-6-phosphate + D-Erythrose4-phosphate  (cytosol)

13. D-gluconate:NADP+ oxidoreductase, EC 1.1.1.215
   NADPH + H+ + 2-Dehydro-D-gluconate → NADP + GLCN  (cytosol)

14. ATP:D-Gluconate 6-phosphotransferase, EC 2.7.1.12
   ATP + GLCN → ADP + 6-Phospho-D-gluconate  (cytosol)

15. 2-Deoxy-D-ribose 1-phosphate 1,5-phosphomutase, EC 5.4.2.7
   deoxyribose-1-phosphate ⇌ deoxyribose-5-phosphate  (cytosol)

16. Deoxyribokinase, EC 2.7.1.15
   ADP + deoxyribose-5-phosphate ⇌ ATP + Thyminose  (cytosol)